698951.3 (emmamglass/Gardnerella_Pangenome): Vitamin B6 metabolism
Organism: Gardnerella vaginalis 75712
4 reactions and 4 genes.
The model file names no subsystems; reactions are grouped by the subsystem or pathway that their identifiers have in BiGG, VMH, KEGG or MetaCyc, so a group may be only a fragment of its pathway.
Identifiers like gvg:HMPREF0421_20336 are KEGG genes, often of other species, which seem to stand in for this genome's matching genes.

1. PYRIDOXINE-4-DEHYDROGENASE-RXN (rxn38275_c), EC 1.1.1.65
   Pyridoxol + NADP ⇌ Pyridoxal + NADPH + H+  (cytosol)
   Genes: gvg:HMPREF0421_20336

2. ATP:pyridoxal 5'-phosphotransferase (rxn00124_c), EC 2.7.1.35
   ATP + Pyridoxal ⇌ ADP + Pyridoxal phosphate + H+  (cytosol)

3. R07456 (rxn15678_c)
   Pyridoxal phosphate + L-Glutamate → L-Glutamine + Glyceraldehyde3-phosphate + D-Ribulose5-phosphate  (cytosol)
   Genes: gvg:HMPREF0421_20920 or gvg:HMPREF0421_20919

4. O-Phospho-4-hydroxy-L-threonine phospho-lyase (adding water) (rxn03446_c), EC 4.2.3.1
   4-(Phosphonooxy)-threonine + H2O → 4-Hydroxy-L-threonine + Phosphate  (cytosol)
   Genes: gvh:HMPREF9231_0704

Genes: gvg:HMPREF0421_20920, gvg:HMPREF0421_20919, gvg:HMPREF0421_20336, gvh:HMPREF9231_0704